One subsystem of iML1515_NMN_calvin_anaerobic (SystemsBioinformatics/CatProductsAnalysis), a genome-scale metabolic model of Escherichia coli str. K-12 substr. MG1655: 1 reaction.
The model file names no subsystems; reactions are grouped by the subsystem or pathway that their identifiers have in BiGG, VMH, KEGG or MetaCyc, so a group may be only a fragment of its pathway.

Boundary reactions, extracellular space, leaves the system: Arsenite.

Subsystem: arsenic detoxification (mammals)